One subsystem of AGORA2 Bacillus amyloliquefaciens DSM7, a genome-scale metabolic model of Bacillus amyloliquefaciens DSM7, version 2.01: 3 reactions and 9 genes.

reaction | equation | compartment | EC | gene rule | PMID
Superoxide Dismutase | 2 H+ + 2 superoxide → Hydrogen peroxide + O2 | cytosol | 1.15.1.1 | ((g.2986.peg.1885)) or ((g.2986.peg.1071)) or ((g.2986.peg.1222)) | -
hydrogen peroxide reductase (thioredoxin) | Hydrogen peroxide + Reduced thioredoxin → 2 H2O + Oxidized thioredoxin | cytosol | 1.11.1.7 | g.2986.peg.2702 or g.2986.peg.2533 or g.2986.peg.1995 | -
Hydrogen-Peroxide:Hydrogen-Peroxide Oxidoreductase Ec:1.11.1.6 | 2 Hydrogen peroxide → 2 H2O + O2 | cytosol | 1.11.1.6 | ((g.2986.peg.3449 or g.2986.peg.3594 or g.2986.peg.665)) or ((g.2986.peg.665 or g.2986.peg.3594 or g.2986.peg.3449)) | -

Subsystem: ROS detoxification